One subsystem of iCG875 (xueliang20/MPECMM), a genome-scale metabolic model of Corynebacterium glutamicum ATCC 13032: 62 reactions and 1 gene.
The model file names no subsystems; reactions are grouped by the subsystem or pathway that their identifiers have in BiGG, VMH, KEGG or MetaCyc, so a group may be only a fragment of its pathway.

reaction | equation | compartment | EC | gene rule | PMID
PTS system, sucrose-specific IIA component | Sucrose [extracellular space] + 2 Phosphoenolpyruvate [cytosol] + H2O [cytosol] => D-Glucose 6-phosphate [cytosol] + D-Fructose 6-phosphate [cytosol] + 2 Pyruvate [cytosol] | several | - | Cgl3036 | -
meso-2,6_Diaminoheptanedioate transport via diffusion | meso-2,6-Diaminoheptanedioate [extracellular space] <=> meso-2,6-Diaminoheptanedioate [cytosol] | several | - | - | -
3AMP transport via diffusion | 3-AMP [extracellular space] <=> 3-AMP [cytosol] | several | - | - | -
3CMP transport via diffusion | 3-cmp [extracellular space] <=> 3-cmp [cytosol] | several | - | - | -
3GMP transport via diffusion | 3-GMP [extracellular space] <=> 3-GMP [cytosol] | several | - | - | -
3UMP transport via diffusion | 3-UMP [extracellular space] <=> 3-UMP [cytosol] | several | - | - | -
adenosine transport in via proton symport, reversible | H+ [extracellular space] + Adenosine [extracellular space] <=> H+ [cytosol] + Adenosine [cytosol] | several | - | - | -
biotin-carboxyl-carrier-protein:carbon-dioxide ligase (ADP-forming) | ATP [cytosol] + Bicarbonate [cytosol] + Holo-[carboxylase] [extracellular space] <=> ADP [cytosol] + Phosphate [cytosol] + H+ [cytosol] + Carboxybiotin-carboxyl-carrier protein [cytosol] | several | - | - | -
inosine transport in via proton symport, reversible | H+ [extracellular space] + Inosine [extracellular space] <=> H+ [cytosol] + Inosine [cytosol] | several | - | - | -
L-proline transport out via proton antiport | H+ [extracellular space] + L-Proline [cytosol] => H+ [cytosol] + L-Proline [extracellular space] | several | - | - | -
L-trp transport via ABC system | ATP [cytosol] + H2O [cytosol] + L-Tryptophan [extracellular space] => H+ [cytosol] + ADP [cytosol] + Phosphate [cytosol] + L-Tryptophan [cytosol] | several | - | - | -
phospho_L-tyrosine phosphatase | ATP [cytosol] + H2O [cytosol] + L-Tyrosine [extracellular space] => H+ [cytosol] + ADP [cytosol] + L-Tyrosine [cytosol] + Phosphate [cytosol] | several | - | - | -
1,2 diacylglycerol transport via flipping (periplasm to cytoplasm, n-C12:0) | 12dgr120 [extracellular space] => 12dgr120 [cytosol] | several | - | - | -
1,2 diacylglycerol transport via flipping (periplasm to cytoplasm, n-C14:0) | 12dgr140 [extracellular space] => 12dgr140 [cytosol] | several | - | - | -
1,2 diacylglycerol transport via flipping (periplasm to cytoplasm, n-C16:1) | 12dgr161 [extracellular space] => 12dgr161 [cytosol] | several | - | - | -
1,2 diacylglycerol transport via flipping (periplasm to cytoplasm, n-C18:0) | 12dgr180 [extracellular space] => 12dgr180 [cytosol] | several | - | - | -
1,2 diacylglycerol transport via flipping (periplasm to cytoplasm, n-C18:1) | 12dgr181 [extracellular space] => 12dgr181 [cytosol] | several | - | - | -
2-Acyl-sn-glycero-3-phosphoethanolamine (n-C12:0) transporter via facilitated diffusion (periplasm) | 2agpe120 [extracellular space] => 2agpe120 [cytosol] | several | - | - | -
2-Acyl-sn-glycero-3-phosphoethanolamine (n-C14:1) transporter via facilitated diffusion (periplasm) | 2agpe141 [extracellular space] => 2agpe141 [cytosol] | several | - | - | -
2-Acyl-sn-glycero-3-phosphoethanolamine (n-C16:0) transporter via facilitated diffusion (periplasm) | 2agpe160 [extracellular space] => 2agpe160 [cytosol] | several | - | - | -
2-Acyl-sn-glycero-3-phosphoethanolamine (n-C16:1) transporter via facilitated diffusion (periplasm) | 2agpe161 [extracellular space] => 2agpe161 [cytosol] | several | - | - | -
2-Acyl-sn-glycero-3-phosphoethanolamine (n-C18:0) transporter via facilitated diffusion (periplasm) | 2agpe180 [extracellular space] => 2agpe180 [cytosol] | several | - | - | -
2-acyl-sn-glycero-3-phosphoglycerol (n-C14:1) transporter via facilitated diffusion (periplasm) | 2agpg141 [extracellular space] => 2agpg141 [cytosol] | several | - | - | -
2 Phosphoglycolate transport inout via proton symport | H+ [extracellular space] + 2pglyc [extracellular space] <=> H+ [cytosol] + 2-Phosphoglycolate [cytosol] | several | - | - | -
Tripeptide (LalaDgluMdap) transport via ABC system (periplasm) | ATP [cytosol] + H2O [cytosol] + LalaDgluMdap [extracellular space] <=> H+ [cytosol] + ADP [cytosol] + Phosphate [cytosol] + LalaDgluMdap [cytosol] | several | - | - | -
4 hydroxyphenylacetate transport in via proton symport periplasm | H+ [extracellular space] + 4hphac [extracellular space] => H+ [cytosol] + 4hphac [cytosol] | several | - | - | -
Tetrapeptide (LalaDgluMdapDala) transport via ABC system (periplasm) | ATP [cytosol] + H2O [cytosol] + LalaDgluMdapDala [extracellular space] <=> H+ [cytosol] + ADP [cytosol] + Phosphate [cytosol] + L-alanine-D-glutamate-meso-2,6-diaminoheptanedioate-D-alanine [cytosol] | several | - | - | -
5_Dehydro_D-gluconate transport via proton symport, reversible (periplasm) | H+ [extracellular space] + 5dglcn [extracellular space] <=> H+ [cytosol] + 5dglcn [cytosol] | several | - | - | -
5 Methylthio D ribose transport inout via proton symport | H+ [extracellular space] + 5mtr [extracellular space] <=> H+ [cytosol] + 5mtr [cytosol] | several | - | - | -
Copper transport via ABC system | ATP [cytosol] + Cu2+ [extracellular space] + H2O [cytosol] => ADP [cytosol] + Cu2+ [cytosol] + H+ [cytosol] + Phosphate [cytosol] | several | 3.6.3.4 | - | -
Diacetyl transport out via proton antiport | diact [cytosol] + H+ [extracellular space] => diact [extracellular space] + H+ [cytosol] | several | - | - | -
Dodecanoate transport via proton symport | Dodecanoate (n-C12:0) [extracellular space] + H+ [extracellular space] => Dodecanoate (n-C12:0) [cytosol] + H+ [cytosol] | several | - | - | -
Iron III dicitrate transport via ABC system | ATP [cytosol] + 2 Citrate [extracellular space] + Fe3+ [extracellular space] + H2O [cytosol] => ADP [cytosol] + 2 Citrate [cytosol] + Fe3+ [cytosol] + H+ [cytosol] + Phosphate [cytosol] | several | - | - | -
Fumarate reversible transport via symport | Fumarate [extracellular space] + H+ [extracellular space] => Fumarate [cytosol] + H+ [cytosol] | several | - | - | -
Glycine transport via ABC system | ATP [cytosol] + Glycine [extracellular space] + H2O [cytosol] => ADP [cytosol] + Glycine [cytosol] + H+ [cytosol] + Phosphate [cytosol] | several | - | - | -
Hexadecanoate transport via proton symport | H+ [extracellular space] + Hexadecanoate (n-C16:0) [extracellular space] => H+ [cytosol] + Hexadecanoate (n-C16:0) [cytosol] | several | - | - | -
Mercury transport | hg2 [extracellular space] <=> hg2 [cytosol] | several | - | - | -
Inositol transport in via ABC transport | ATP [cytosol] + H2O [cytosol] + myo-Inositol [extracellular space] => ADP [cytosol] + H+ [cytosol] + myo-Inositol [cytosol] + Phosphate [cytosol] | several | - | - | -
Inositol transport in via proton symport | H+ [extracellular space] + myo-Inositol [extracellular space] => H+ [cytosol] + myo-Inositol [cytosol] | several | - | - | -
Lactose transport via ABC system (import) | ATP [cytosol] + H2O [cytosol] + lcts [extracellular space] => ADP [cytosol] + H+ [cytosol] + lcts [cytosol] + Phosphate [cytosol] | several | - | - | -
Maltoheptaose transport via ABC system | ATP [cytosol] + H2O [cytosol] + Maltoheptaose [extracellular space] => ADP [cytosol] + H+ [cytosol] + Maltoheptaose [cytosol] + Phosphate [cytosol] | several | - | - | -
Maltotriose transport via ABC system | ATP [cytosol] + H2O [cytosol] + malttr [extracellular space] => ADP [cytosol] + H+ [cytosol] + Maltotriose [cytosol] + Phosphate [cytosol] | several | 3.6.3 | - | -
Manganese transport via ABC system | ATP [cytosol] + H2O [cytosol] + Mn2+ [extracellular space] => ADP [cytosol] + H+ [cytosol] + Mn2+ [cytosol] + Phosphate [cytosol] | several | 3.6.3.35 | - | -
Methanesulfonate transport via ABC system | ATP [cytosol] + H2O [cytosol] + mso3 [extracellular space] => ADP [cytosol] + H+ [cytosol] + mso3 [cytosol] + Phosphate [cytosol] | several | - | - | -
O-antigen unit (O5) translocase | H+ [extracellular space] + udcpo5 [cytosol] => H+ [cytosol] + udcpo5 [extracellular space] | several | - | - | -
Octadecanoate transport via proton symport | H+ [extracellular space] + octadecanoate (n-C18:0) [extracellular space] => H+ [cytosol] + octadecanoate (n-C18:0) [cytosol] | several | - | - | -
Raffinose transport in via proton symport | H+ [extracellular space] + raffin [extracellular space] => H+ [cytosol] + raffin [cytosol] | several | - | - | -
D-ribose transport out via ABC system | ATP [cytosol] + H2O [cytosol] + D-Ribose [cytosol] => ADP [cytosol] + H+ [cytosol] + Phosphate [cytosol] + D-Ribose [extracellular space] | several | - | - | -
Spermidine transport in via proton symport | H+ [extracellular space] + Spermidine [extracellular space] <=> H+ [cytosol] + Spermidine [cytosol] | several | - | - | -
Sulfur diffusion | s [extracellular space] <=> Sulfur [cytosol] | several | - | - | -
Taurine transport via ABC system | ATP [cytosol] + H2O [cytosol] + taur [extracellular space] => ADP [cytosol] + H+ [cytosol] + Phosphate [cytosol] + taur [cytosol] | several | 3.6.3.36 | - | -
Tetradecanoate transport via proton symport | tetradecanoate (n-C14:0) [extracellular space] + H+ [extracellular space] <=> H+ [cytosol] + tetradecanoate (n-C14:0) [cytosol] | several | - | - | -
UMP transport in via proton symport | H+ [extracellular space] + UMP [extracellular space] <=> H+ [cytosol] + UMP [cytosol] | several | - | - | -
Zinc transport out via antiport | H+ [extracellular space] + potassium [extracellular space] + Zinc [cytosol] => H+ [cytosol] + potassium [cytosol] + Zinc [extracellular space] | several | - | - | -
BIOTIN_t | ATP [cytosol] + H2O [cytosol] + Biotin [extracellular space] => H+ [cytosol] + ADP [cytosol] + Phosphate [cytosol] + Biotin [cytosol] | several | - | - | -
Zinc (Zn+2) ABC transporter, efflux | ATP [cytosol] + H2O [cytosol] + Biotin [cytosol] => H+ [cytosol] + ADP [cytosol] + Phosphate [cytosol] + Biotin [extracellular space] | several | - | - | -
zinc transport in via permease (no H+) | Biotin [extracellular space] => Biotin [cytosol] | several | - | - | -
zinc (Zn+2) transport out via proton antiport | H+ [extracellular space] + Biotin [cytosol] => H+ [cytosol] + Biotin [extracellular space] | several | - | - | -
L-ser transport via ABC system | ATP [cytosol] + H2O [cytosol] + L-Serine [extracellular space] => H+ [cytosol] + ADP [cytosol] + Phosphate [cytosol] + L-Serine [cytosol] | several | - | - | -
L-ser transport out via proton antiport | H+ [extracellular space] + L-Serine [cytosol] => H+ [cytosol] + L-Serine [extracellular space] | several | - | - | -
Calcium efflux via ABC system | ATP [cytosol] + Calcium [cytosol] + H2O [cytosol] => ADP [cytosol] + Calcium [extracellular space] + H+ [cytosol] + Phosphate [cytosol] | several | 3.6.3, 3.6.3.8 | - | -
Citrate transport in via Ca complex | Calcium [extracellular space] + Citrate [extracellular space] + H+ [extracellular space] => Calcium [cytosol] + Citrate [cytosol] + H+ [cytosol] | several | - | - | -

Subsystem: Transport